Transport in Homo sapiens (part 67 of 100)
Subsystem of EC_HMR (SysBioChalmers/EnzymeConstrained_humanModels), a genome-scale metabolic model of Homo sapiens. It holds 22879 reactions.
The model file names no subsystems; reactions are grouped by the subsystem or pathway that their identifiers have in BiGG, VMH, KEGG or MetaCyc, so a group may be only a fragment of its pathway.

- 4.62963e-05 prot_Q4L235 [peroxisome] + pmet_HMR_6451 [mitochondria] → 5-carboxy-gamma-chromanol [mitochondria] + acetyl-CoA [mitochondria] + AMP [mitochondria] + H2O2 [mitochondria] + NADH [mitochondria] + PPi [mitochondria]. (No17), no gene assigned.
- 12.5957 prot_Q15067 [peroxisome] + pmet_HMR_6451 [mitochondria] → 5-carboxy-gamma-chromanol [mitochondria] + acetyl-CoA [mitochondria] + AMP [mitochondria] + H2O2 [mitochondria] + NADH [mitochondria] + PPi [mitochondria]. (No18), no gene assigned.
- 4.62963e-05 prot_Q96CM8 [peroxisome] + pmet_HMR_6451 [mitochondria] → 5-carboxy-gamma-chromanol [mitochondria] + acetyl-CoA [mitochondria] + AMP [mitochondria] + H2O2 [mitochondria] + NADH [mitochondria] + PPi [mitochondria]. (No19), no gene assigned.
- 4.62963e-05 prot_Q6P1M0 [peroxisome] + pmet_HMR_6451 [mitochondria] → 5-carboxy-gamma-chromanol [mitochondria] + acetyl-CoA [mitochondria] + AMP [mitochondria] + H2O2 [mitochondria] + NADH [mitochondria] + PPi [mitochondria]. (No20), no gene assigned.
- 1.87688e-05 prot_P42765 [peroxisome] + pmet_HMR_6451 [mitochondria] → 5-carboxy-gamma-chromanol [mitochondria] + acetyl-CoA [mitochondria] + AMP [mitochondria] + H2O2 [mitochondria] + NADH [mitochondria] + PPi [mitochondria]. (No21), no gene assigned.
- 9.59674e-06 prot_P42126 [peroxisome] + pmet_HMR_6451 [mitochondria] → 5-carboxy-gamma-chromanol [mitochondria] + acetyl-CoA [mitochondria] + AMP [mitochondria] + H2O2 [mitochondria] + NADH [mitochondria] + PPi [mitochondria]. (No22), no gene assigned.
- 4.62963e-05 prot_Q4G176 [peroxisome] + pmet_HMR_6451 [mitochondria] → 5-carboxy-gamma-chromanol [mitochondria] + acetyl-CoA [mitochondria] + AMP [mitochondria] + H2O2 [mitochondria] + NADH [mitochondria] + PPi [mitochondria]. (No23), no gene assigned.
- 1.41004e-05 prot_Q8N9L9 [peroxisome] + pmet_HMR_6451 [mitochondria] → 5-carboxy-gamma-chromanol [mitochondria] + acetyl-CoA [mitochondria] + AMP [mitochondria] + H2O2 [mitochondria] + NADH [mitochondria] + PPi [mitochondria]. (No24), no gene assigned.
- 1.41004e-05 prot_Q86TX2 [peroxisome] + pmet_HMR_6451 [mitochondria] → 5-carboxy-gamma-chromanol [mitochondria] + acetyl-CoA [mitochondria] + AMP [mitochondria] + H2O2 [mitochondria] + NADH [mitochondria] + PPi [mitochondria]. (No25), no gene assigned.
- 9.59674e-06 prot_O75521 [peroxisome] + pmet_HMR_6451 [mitochondria] → 5-carboxy-gamma-chromanol [mitochondria] + acetyl-CoA [mitochondria] + AMP [mitochondria] + H2O2 [mitochondria] + NADH [mitochondria] + PPi [mitochondria]. (No26), no gene assigned.
- 4.56121e-06 prot_Q9UHK6 [peroxisome] + pmet_HMR_6451 [mitochondria] → 5-carboxy-gamma-chromanol [mitochondria] + acetyl-CoA [mitochondria] + AMP [mitochondria] + H2O2 [mitochondria] + NADH [mitochondria] + PPi [mitochondria]. (No27), no gene assigned.
- 2.79517e-05 prot_Q9NUI1 [peroxisome] + pmet_HMR_6451 [mitochondria] → 5-carboxy-gamma-chromanol [mitochondria] + acetyl-CoA [mitochondria] + AMP [mitochondria] + H2O2 [mitochondria] + NADH [mitochondria] + PPi [mitochondria]. (No28), no gene assigned.
- 1.87688e-05 prot_P09110 [peroxisome] + pmet_HMR_6453 [mitochondria] → AMP [mitochondria] + gamma-carboxyethyl-hydroxychroman [mitochondria] + H2O2 [mitochondria] + NADH [mitochondria] + PPi [mitochondria] + propanoyl-CoA [mitochondria]. (No1), no gene assigned.
- 1.34745e-05 prot_Q99714 [peroxisome] + pmet_HMR_6453 [mitochondria] → AMP [mitochondria] + gamma-carboxyethyl-hydroxychroman [mitochondria] + H2O2 [mitochondria] + NADH [mitochondria] + PPi [mitochondria] + propanoyl-CoA [mitochondria]. (No2), no gene assigned.
- 6.62933e-06 prot_P40939 [peroxisome] + pmet_HMR_6453 [mitochondria] → AMP [mitochondria] + gamma-carboxyethyl-hydroxychroman [mitochondria] + H2O2 [mitochondria] + NADH [mitochondria] + PPi [mitochondria] + propanoyl-CoA [mitochondria]. (No3), no gene assigned.
- 12.5957 prot_O15254 [peroxisome] + pmet_HMR_6453 [mitochondria] → AMP [mitochondria] + gamma-carboxyethyl-hydroxychroman [mitochondria] + H2O2 [mitochondria] + NADH [mitochondria] + PPi [mitochondria] + propanoyl-CoA [mitochondria]. (No4), no gene assigned.
- 1.41004e-05 prot_O00154 [peroxisome] + pmet_HMR_6453 [mitochondria] → AMP [mitochondria] + gamma-carboxyethyl-hydroxychroman [mitochondria] + H2O2 [mitochondria] + NADH [mitochondria] + PPi [mitochondria] + propanoyl-CoA [mitochondria]. (No5), no gene assigned.
- 0.01258 prot_O14734 [peroxisome] + pmet_HMR_6453 [mitochondria] → AMP [mitochondria] + gamma-carboxyethyl-hydroxychroman [mitochondria] + H2O2 [mitochondria] + NADH [mitochondria] + PPi [mitochondria] + propanoyl-CoA [mitochondria]. (No6), no gene assigned.
- 1.41004e-05 prot_P49753 [peroxisome] + pmet_HMR_6453 [mitochondria] → AMP [mitochondria] + gamma-carboxyethyl-hydroxychroman [mitochondria] + H2O2 [mitochondria] + NADH [mitochondria] + PPi [mitochondria] + propanoyl-CoA [mitochondria]. (No7), no gene assigned.
- 4.90167e-08 prot_P30084 [peroxisome] + pmet_HMR_6453 [mitochondria] → AMP [mitochondria] + gamma-carboxyethyl-hydroxychroman [mitochondria] + H2O2 [mitochondria] + NADH [mitochondria] + PPi [mitochondria] + propanoyl-CoA [mitochondria]. (No8), no gene assigned.
- 4.62963e-05 prot_Q6PCB7 [peroxisome] + pmet_HMR_6453 [mitochondria] → AMP [mitochondria] + gamma-carboxyethyl-hydroxychroman [mitochondria] + H2O2 [mitochondria] + NADH [mitochondria] + PPi [mitochondria] + propanoyl-CoA [mitochondria]. (No9), no gene assigned.
- 1.41723e-06 prot_P51659 [peroxisome] + pmet_HMR_6453 [mitochondria] → AMP [mitochondria] + gamma-carboxyethyl-hydroxychroman [mitochondria] + H2O2 [mitochondria] + NADH [mitochondria] + PPi [mitochondria] + propanoyl-CoA [mitochondria]. (No10), no gene assigned.
- 1.41004e-05 prot_Q14032 [peroxisome] + pmet_HMR_6453 [mitochondria] → AMP [mitochondria] + gamma-carboxyethyl-hydroxychroman [mitochondria] + H2O2 [mitochondria] + NADH [mitochondria] + PPi [mitochondria] + propanoyl-CoA [mitochondria]. (No11), no gene assigned.
- 1.87688e-05 prot_P55084 [peroxisome] + pmet_HMR_6453 [mitochondria] → AMP [mitochondria] + gamma-carboxyethyl-hydroxychroman [mitochondria] + H2O2 [mitochondria] + NADH [mitochondria] + PPi [mitochondria] + propanoyl-CoA [mitochondria]. (No12), no gene assigned.
- 1.52877e-07 prot_Q16836 [peroxisome] + pmet_HMR_6453 [mitochondria] → AMP [mitochondria] + gamma-carboxyethyl-hydroxychroman [mitochondria] + H2O2 [mitochondria] + NADH [mitochondria] + PPi [mitochondria] + propanoyl-CoA [mitochondria]. (No13), no gene assigned.
- 4.59137e-06 prot_O14975 [peroxisome] + pmet_HMR_6453 [mitochondria] → AMP [mitochondria] + gamma-carboxyethyl-hydroxychroman [mitochondria] + H2O2 [mitochondria] + NADH [mitochondria] + PPi [mitochondria] + propanoyl-CoA [mitochondria]. (No14), no gene assigned.
- 4.62963e-05 prot_Q5K4L6 [peroxisome] + pmet_HMR_6453 [mitochondria] → AMP [mitochondria] + gamma-carboxyethyl-hydroxychroman [mitochondria] + H2O2 [mitochondria] + NADH [mitochondria] + PPi [mitochondria] + propanoyl-CoA [mitochondria]. (No15), no gene assigned.
- 4.62963e-05 prot_Q4L235 [peroxisome] + pmet_HMR_6453 [mitochondria] → AMP [mitochondria] + gamma-carboxyethyl-hydroxychroman [mitochondria] + H2O2 [mitochondria] + NADH [mitochondria] + PPi [mitochondria] + propanoyl-CoA [mitochondria]. (No16), no gene assigned.
- 12.5957 prot_Q15067 [peroxisome] + pmet_HMR_6453 [mitochondria] → AMP [mitochondria] + gamma-carboxyethyl-hydroxychroman [mitochondria] + H2O2 [mitochondria] + NADH [mitochondria] + PPi [mitochondria] + propanoyl-CoA [mitochondria]. (No17), no gene assigned.
- 4.62963e-05 prot_Q96CM8 [peroxisome] + pmet_HMR_6453 [mitochondria] → AMP [mitochondria] + gamma-carboxyethyl-hydroxychroman [mitochondria] + H2O2 [mitochondria] + NADH [mitochondria] + PPi [mitochondria] + propanoyl-CoA [mitochondria]. (No18), no gene assigned.
- 4.62963e-05 prot_Q6P1M0 [peroxisome] + pmet_HMR_6453 [mitochondria] → AMP [mitochondria] + gamma-carboxyethyl-hydroxychroman [mitochondria] + H2O2 [mitochondria] + NADH [mitochondria] + PPi [mitochondria] + propanoyl-CoA [mitochondria]. (No19), no gene assigned.
- 1.87688e-05 prot_P42765 [peroxisome] + pmet_HMR_6453 [mitochondria] → AMP [mitochondria] + gamma-carboxyethyl-hydroxychroman [mitochondria] + H2O2 [mitochondria] + NADH [mitochondria] + PPi [mitochondria] + propanoyl-CoA [mitochondria]. (No20), no gene assigned.
- 4.62963e-05 prot_Q4G176 [peroxisome] + pmet_HMR_6453 [mitochondria] → AMP [mitochondria] + gamma-carboxyethyl-hydroxychroman [mitochondria] + H2O2 [mitochondria] + NADH [mitochondria] + PPi [mitochondria] + propanoyl-CoA [mitochondria]. (No21), no gene assigned.
- 1.41004e-05 prot_Q8N9L9 [peroxisome] + pmet_HMR_6453 [mitochondria] → AMP [mitochondria] + gamma-carboxyethyl-hydroxychroman [mitochondria] + H2O2 [mitochondria] + NADH [mitochondria] + PPi [mitochondria] + propanoyl-CoA [mitochondria]. (No22), no gene assigned.
- 1.41004e-05 prot_Q86TX2 [peroxisome] + pmet_HMR_6453 [mitochondria] → AMP [mitochondria] + gamma-carboxyethyl-hydroxychroman [mitochondria] + H2O2 [mitochondria] + NADH [mitochondria] + PPi [mitochondria] + propanoyl-CoA [mitochondria]. (No23), no gene assigned.
- 4.56121e-06 prot_Q9UHK6 [peroxisome] + pmet_HMR_6453 [mitochondria] → AMP [mitochondria] + gamma-carboxyethyl-hydroxychroman [mitochondria] + H2O2 [mitochondria] + NADH [mitochondria] + PPi [mitochondria] + propanoyl-CoA [mitochondria]. (No24), no gene assigned.
- 2.89352e-06 prot_Q9HBI6 [peroxisome] + pmet_HMR_6464 [cytosol] → 13-hydroxy-gamma-tocopherol [cytosol] + H2O [cytosol] + NADP+ [cytosol]. (No1), no gene assigned.
- 6.94444e-05 prot_Q6NT55 [peroxisome] + pmet_HMR_6464 [cytosol] → 13-hydroxy-gamma-tocopherol [cytosol] + H2O [cytosol] + NADP+ [cytosol]. (No2), no gene assigned.
- 6.71772e-06 prot_P78329 [peroxisome] + pmet_HMR_6464 [cytosol] → 13-hydroxy-gamma-tocopherol [cytosol] + H2O [cytosol] + NADP+ [cytosol]. (No3), no gene assigned.
- 6.94444e-05 prot_P98187 [peroxisome] + pmet_HMR_6464 [cytosol] → 13-hydroxy-gamma-tocopherol [cytosol] + H2O [cytosol] + NADP+ [cytosol]. (No4), no gene assigned.
- 6.71772e-06 prot_Q08477 [peroxisome] + pmet_HMR_6464 [cytosol] → 13-hydroxy-gamma-tocopherol [cytosol] + H2O [cytosol] + NADP+ [cytosol]. (No5), no gene assigned.
- 2.89352e-06 prot_Q9HBI6 [peroxisome] + pmet_HMR_6465 [endoplasmic reticulum] → 13-hydroxy-gamma-tocopherol [endoplasmic reticulum] + H2O [endoplasmic reticulum] + NADP+ [endoplasmic reticulum]. (No1), no gene assigned.
- 6.94444e-05 prot_Q6NT55 [peroxisome] + pmet_HMR_6465 [endoplasmic reticulum] → 13-hydroxy-gamma-tocopherol [endoplasmic reticulum] + H2O [endoplasmic reticulum] + NADP+ [endoplasmic reticulum]. (No2), no gene assigned.
- 6.71772e-06 prot_P78329 [peroxisome] + pmet_HMR_6465 [endoplasmic reticulum] → 13-hydroxy-gamma-tocopherol [endoplasmic reticulum] + H2O [endoplasmic reticulum] + NADP+ [endoplasmic reticulum]. (No3), no gene assigned.
- 6.94444e-05 prot_P98187 [peroxisome] + pmet_HMR_6465 [endoplasmic reticulum] → 13-hydroxy-gamma-tocopherol [endoplasmic reticulum] + H2O [endoplasmic reticulum] + NADP+ [endoplasmic reticulum]. (No4), no gene assigned.
- 6.71772e-06 prot_Q08477 [peroxisome] + pmet_HMR_6465 [endoplasmic reticulum] → 13-hydroxy-gamma-tocopherol [endoplasmic reticulum] + H2O [endoplasmic reticulum] + NADP+ [endoplasmic reticulum]. (No5), no gene assigned.
- 2.89352e-06 prot_Q9HBI6 [peroxisome] + pmet_HMR_6466 [cytosol] → 13-carboxy-gamma-tocopherol [cytosol] + H+ [cytosol] + H2O [cytosol] + NADP+ [cytosol]. (No1), no gene assigned.
- 6.94444e-05 prot_Q6NT55 [peroxisome] + pmet_HMR_6466 [cytosol] → 13-carboxy-gamma-tocopherol [cytosol] + H+ [cytosol] + H2O [cytosol] + NADP+ [cytosol]. (No2), no gene assigned.
- 6.71772e-06 prot_P78329 [peroxisome] + pmet_HMR_6466 [cytosol] → 13-carboxy-gamma-tocopherol [cytosol] + H+ [cytosol] + H2O [cytosol] + NADP+ [cytosol]. (No3), no gene assigned.
- 6.94444e-05 prot_P98187 [peroxisome] + pmet_HMR_6466 [cytosol] → 13-carboxy-gamma-tocopherol [cytosol] + H+ [cytosol] + H2O [cytosol] + NADP+ [cytosol]. (No4), no gene assigned.
- 6.71772e-06 prot_Q08477 [peroxisome] + pmet_HMR_6466 [cytosol] → 13-carboxy-gamma-tocopherol [cytosol] + H+ [cytosol] + H2O [cytosol] + NADP+ [cytosol]. (No5), no gene assigned.
- 2.89352e-06 prot_Q9HBI6 [peroxisome] + pmet_HMR_6467 [endoplasmic reticulum] → 13-carboxy-gamma-tocopherol [endoplasmic reticulum] + H+ [endoplasmic reticulum] + H2O [endoplasmic reticulum] + NADP+ [endoplasmic reticulum]. (No1), no gene assigned.
- 6.94444e-05 prot_Q6NT55 [peroxisome] + pmet_HMR_6467 [endoplasmic reticulum] → 13-carboxy-gamma-tocopherol [endoplasmic reticulum] + H+ [endoplasmic reticulum] + H2O [endoplasmic reticulum] + NADP+ [endoplasmic reticulum]. (No2), no gene assigned.
- 6.71772e-06 prot_P78329 [peroxisome] + pmet_HMR_6467 [endoplasmic reticulum] → 13-carboxy-gamma-tocopherol [endoplasmic reticulum] + H+ [endoplasmic reticulum] + H2O [endoplasmic reticulum] + NADP+ [endoplasmic reticulum]. (No3), no gene assigned.
- 6.94444e-05 prot_P98187 [peroxisome] + pmet_HMR_6467 [endoplasmic reticulum] → 13-carboxy-gamma-tocopherol [endoplasmic reticulum] + H+ [endoplasmic reticulum] + H2O [endoplasmic reticulum] + NADP+ [endoplasmic reticulum]. (No4), no gene assigned.
- 6.71772e-06 prot_Q08477 [peroxisome] + pmet_HMR_6467 [endoplasmic reticulum] → 13-carboxy-gamma-tocopherol [endoplasmic reticulum] + H+ [endoplasmic reticulum] + H2O [endoplasmic reticulum] + NADP+ [endoplasmic reticulum]. (No5), no gene assigned.
- 1.87688e-05 prot_P09110 [peroxisome] + pmet_HMR_6471 [mitochondria] → 9-carboxy-gamma-chromanol [mitochondria] + acetyl-CoA [mitochondria] + AMP [mitochondria] + H2O2 [mitochondria] + NADH [mitochondria] + PPi [mitochondria]. (No1), no gene assigned.
- 1.34745e-05 prot_Q99714 [peroxisome] + pmet_HMR_6471 [mitochondria] → 9-carboxy-gamma-chromanol [mitochondria] + acetyl-CoA [mitochondria] + AMP [mitochondria] + H2O2 [mitochondria] + NADH [mitochondria] + PPi [mitochondria]. (No2), no gene assigned.
- 6.62933e-06 prot_P40939 [peroxisome] + pmet_HMR_6471 [mitochondria] → 9-carboxy-gamma-chromanol [mitochondria] + acetyl-CoA [mitochondria] + AMP [mitochondria] + H2O2 [mitochondria] + NADH [mitochondria] + PPi [mitochondria]. (No3), no gene assigned.
- 12.5957 prot_O15254 [peroxisome] + pmet_HMR_6471 [mitochondria] → 9-carboxy-gamma-chromanol [mitochondria] + acetyl-CoA [mitochondria] + AMP [mitochondria] + H2O2 [mitochondria] + NADH [mitochondria] + PPi [mitochondria]. (No4), no gene assigned.
- 1.41004e-05 prot_O00154 [peroxisome] + pmet_HMR_6471 [mitochondria] → 9-carboxy-gamma-chromanol [mitochondria] + acetyl-CoA [mitochondria] + AMP [mitochondria] + H2O2 [mitochondria] + NADH [mitochondria] + PPi [mitochondria]. (No5), no gene assigned.
- 0.01258 prot_O14734 [peroxisome] + pmet_HMR_6471 [mitochondria] → 9-carboxy-gamma-chromanol [mitochondria] + acetyl-CoA [mitochondria] + AMP [mitochondria] + H2O2 [mitochondria] + NADH [mitochondria] + PPi [mitochondria]. (No6), no gene assigned.
- 1.41004e-05 prot_P49753 [peroxisome] + pmet_HMR_6471 [mitochondria] → 9-carboxy-gamma-chromanol [mitochondria] + acetyl-CoA [mitochondria] + AMP [mitochondria] + H2O2 [mitochondria] + NADH [mitochondria] + PPi [mitochondria]. (No7), no gene assigned.
- 4.90167e-08 prot_P30084 [peroxisome] + pmet_HMR_6471 [mitochondria] → 9-carboxy-gamma-chromanol [mitochondria] + acetyl-CoA [mitochondria] + AMP [mitochondria] + H2O2 [mitochondria] + NADH [mitochondria] + PPi [mitochondria]. (No8), no gene assigned.
- 4.62963e-05 prot_Q6PCB7 [peroxisome] + pmet_HMR_6471 [mitochondria] → 9-carboxy-gamma-chromanol [mitochondria] + acetyl-CoA [mitochondria] + AMP [mitochondria] + H2O2 [mitochondria] + NADH [mitochondria] + PPi [mitochondria]. (No9), no gene assigned.
- 1.41723e-06 prot_P51659 [peroxisome] + pmet_HMR_6471 [mitochondria] → 9-carboxy-gamma-chromanol [mitochondria] + acetyl-CoA [mitochondria] + AMP [mitochondria] + H2O2 [mitochondria] + NADH [mitochondria] + PPi [mitochondria]. (No10), no gene assigned.
- 1.41004e-05 prot_Q14032 [peroxisome] + pmet_HMR_6471 [mitochondria] → 9-carboxy-gamma-chromanol [mitochondria] + acetyl-CoA [mitochondria] + AMP [mitochondria] + H2O2 [mitochondria] + NADH [mitochondria] + PPi [mitochondria]. (No11), no gene assigned.
- 1.87688e-05 prot_P55084 [peroxisome] + pmet_HMR_6471 [mitochondria] → 9-carboxy-gamma-chromanol [mitochondria] + acetyl-CoA [mitochondria] + AMP [mitochondria] + H2O2 [mitochondria] + NADH [mitochondria] + PPi [mitochondria]. (No12), no gene assigned.
- 1.52877e-07 prot_Q16836 [peroxisome] + pmet_HMR_6471 [mitochondria] → 9-carboxy-gamma-chromanol [mitochondria] + acetyl-CoA [mitochondria] + AMP [mitochondria] + H2O2 [mitochondria] + NADH [mitochondria] + PPi [mitochondria]. (No13), no gene assigned.
- 4.59137e-06 prot_O14975 [peroxisome] + pmet_HMR_6471 [mitochondria] → 9-carboxy-gamma-chromanol [mitochondria] + acetyl-CoA [mitochondria] + AMP [mitochondria] + H2O2 [mitochondria] + NADH [mitochondria] + PPi [mitochondria]. (No14), no gene assigned.
- 4.62963e-05 prot_Q5K4L6 [peroxisome] + pmet_HMR_6471 [mitochondria] → 9-carboxy-gamma-chromanol [mitochondria] + acetyl-CoA [mitochondria] + AMP [mitochondria] + H2O2 [mitochondria] + NADH [mitochondria] + PPi [mitochondria]. (No15), no gene assigned.
- 4.62963e-05 prot_Q4L235 [peroxisome] + pmet_HMR_6471 [mitochondria] → 9-carboxy-gamma-chromanol [mitochondria] + acetyl-CoA [mitochondria] + AMP [mitochondria] + H2O2 [mitochondria] + NADH [mitochondria] + PPi [mitochondria]. (No16), no gene assigned.
- 12.5957 prot_Q15067 [peroxisome] + pmet_HMR_6471 [mitochondria] → 9-carboxy-gamma-chromanol [mitochondria] + acetyl-CoA [mitochondria] + AMP [mitochondria] + H2O2 [mitochondria] + NADH [mitochondria] + PPi [mitochondria]. (No17), no gene assigned.
- 4.62963e-05 prot_Q96CM8 [peroxisome] + pmet_HMR_6471 [mitochondria] → 9-carboxy-gamma-chromanol [mitochondria] + acetyl-CoA [mitochondria] + AMP [mitochondria] + H2O2 [mitochondria] + NADH [mitochondria] + PPi [mitochondria]. (No18), no gene assigned.
- 4.62963e-05 prot_Q6P1M0 [peroxisome] + pmet_HMR_6471 [mitochondria] → 9-carboxy-gamma-chromanol [mitochondria] + acetyl-CoA [mitochondria] + AMP [mitochondria] + H2O2 [mitochondria] + NADH [mitochondria] + PPi [mitochondria]. (No19), no gene assigned.
- 1.87688e-05 prot_P42765 [peroxisome] + pmet_HMR_6471 [mitochondria] → 9-carboxy-gamma-chromanol [mitochondria] + acetyl-CoA [mitochondria] + AMP [mitochondria] + H2O2 [mitochondria] + NADH [mitochondria] + PPi [mitochondria]. (No20), no gene assigned.
- 4.62963e-05 prot_Q4G176 [peroxisome] + pmet_HMR_6471 [mitochondria] → 9-carboxy-gamma-chromanol [mitochondria] + acetyl-CoA [mitochondria] + AMP [mitochondria] + H2O2 [mitochondria] + NADH [mitochondria] + PPi [mitochondria]. (No21), no gene assigned.
- 1.41004e-05 prot_Q8N9L9 [peroxisome] + pmet_HMR_6471 [mitochondria] → 9-carboxy-gamma-chromanol [mitochondria] + acetyl-CoA [mitochondria] + AMP [mitochondria] + H2O2 [mitochondria] + NADH [mitochondria] + PPi [mitochondria]. (No22), no gene assigned.
- 1.41004e-05 prot_Q86TX2 [peroxisome] + pmet_HMR_6471 [mitochondria] → 9-carboxy-gamma-chromanol [mitochondria] + acetyl-CoA [mitochondria] + AMP [mitochondria] + H2O2 [mitochondria] + NADH [mitochondria] + PPi [mitochondria]. (No23), no gene assigned.
- 4.56121e-06 prot_Q9UHK6 [peroxisome] + pmet_HMR_6471 [mitochondria] → 9-carboxy-gamma-chromanol [mitochondria] + acetyl-CoA [mitochondria] + AMP [mitochondria] + H2O2 [mitochondria] + NADH [mitochondria] + PPi [mitochondria]. (No24), no gene assigned.
- 1.87688e-05 prot_P09110 [peroxisome] + pmet_HMR_6472 [mitochondria] → 7-carboxy-gamma-chromanol [mitochondria] + AMP [mitochondria] + H2O2 [mitochondria] + NADH [mitochondria] + PPi [mitochondria] + propanoyl-CoA [mitochondria]. (No1), no gene assigned.
- 1.34745e-05 prot_Q99714 [peroxisome] + pmet_HMR_6472 [mitochondria] → 7-carboxy-gamma-chromanol [mitochondria] + AMP [mitochondria] + H2O2 [mitochondria] + NADH [mitochondria] + PPi [mitochondria] + propanoyl-CoA [mitochondria]. (No2), no gene assigned.
- 6.62933e-06 prot_P40939 [peroxisome] + pmet_HMR_6472 [mitochondria] → 7-carboxy-gamma-chromanol [mitochondria] + AMP [mitochondria] + H2O2 [mitochondria] + NADH [mitochondria] + PPi [mitochondria] + propanoyl-CoA [mitochondria]. (No3), no gene assigned.
- 12.5957 prot_O15254 [peroxisome] + pmet_HMR_6472 [mitochondria] → 7-carboxy-gamma-chromanol [mitochondria] + AMP [mitochondria] + H2O2 [mitochondria] + NADH [mitochondria] + PPi [mitochondria] + propanoyl-CoA [mitochondria]. (No4), no gene assigned.
- 1.41004e-05 prot_O00154 [peroxisome] + pmet_HMR_6472 [mitochondria] → 7-carboxy-gamma-chromanol [mitochondria] + AMP [mitochondria] + H2O2 [mitochondria] + NADH [mitochondria] + PPi [mitochondria] + propanoyl-CoA [mitochondria]. (No5), no gene assigned.
- 0.01258 prot_O14734 [peroxisome] + pmet_HMR_6472 [mitochondria] → 7-carboxy-gamma-chromanol [mitochondria] + AMP [mitochondria] + H2O2 [mitochondria] + NADH [mitochondria] + PPi [mitochondria] + propanoyl-CoA [mitochondria]. (No6), no gene assigned.
- 1.41004e-05 prot_P49753 [peroxisome] + pmet_HMR_6472 [mitochondria] → 7-carboxy-gamma-chromanol [mitochondria] + AMP [mitochondria] + H2O2 [mitochondria] + NADH [mitochondria] + PPi [mitochondria] + propanoyl-CoA [mitochondria]. (No7), no gene assigned.
- 4.90167e-08 prot_P30084 [peroxisome] + pmet_HMR_6472 [mitochondria] → 7-carboxy-gamma-chromanol [mitochondria] + AMP [mitochondria] + H2O2 [mitochondria] + NADH [mitochondria] + PPi [mitochondria] + propanoyl-CoA [mitochondria]. (No8), no gene assigned.
- 4.62963e-05 prot_Q6PCB7 [peroxisome] + pmet_HMR_6472 [mitochondria] → 7-carboxy-gamma-chromanol [mitochondria] + AMP [mitochondria] + H2O2 [mitochondria] + NADH [mitochondria] + PPi [mitochondria] + propanoyl-CoA [mitochondria]. (No9), no gene assigned.
- 1.41723e-06 prot_P51659 [peroxisome] + pmet_HMR_6472 [mitochondria] → 7-carboxy-gamma-chromanol [mitochondria] + AMP [mitochondria] + H2O2 [mitochondria] + NADH [mitochondria] + PPi [mitochondria] + propanoyl-CoA [mitochondria]. (No10), no gene assigned.
- 1.41004e-05 prot_Q14032 [peroxisome] + pmet_HMR_6472 [mitochondria] → 7-carboxy-gamma-chromanol [mitochondria] + AMP [mitochondria] + H2O2 [mitochondria] + NADH [mitochondria] + PPi [mitochondria] + propanoyl-CoA [mitochondria]. (No11), no gene assigned.
- 1.87688e-05 prot_P55084 [peroxisome] + pmet_HMR_6472 [mitochondria] → 7-carboxy-gamma-chromanol [mitochondria] + AMP [mitochondria] + H2O2 [mitochondria] + NADH [mitochondria] + PPi [mitochondria] + propanoyl-CoA [mitochondria]. (No12), no gene assigned.
- 1.52877e-07 prot_Q16836 [peroxisome] + pmet_HMR_6472 [mitochondria] → 7-carboxy-gamma-chromanol [mitochondria] + AMP [mitochondria] + H2O2 [mitochondria] + NADH [mitochondria] + PPi [mitochondria] + propanoyl-CoA [mitochondria]. (No13), no gene assigned.
- 4.59137e-06 prot_O14975 [peroxisome] + pmet_HMR_6472 [mitochondria] → 7-carboxy-gamma-chromanol [mitochondria] + AMP [mitochondria] + H2O2 [mitochondria] + NADH [mitochondria] + PPi [mitochondria] + propanoyl-CoA [mitochondria]. (No14), no gene assigned.
- 4.62963e-05 prot_Q5K4L6 [peroxisome] + pmet_HMR_6472 [mitochondria] → 7-carboxy-gamma-chromanol [mitochondria] + AMP [mitochondria] + H2O2 [mitochondria] + NADH [mitochondria] + PPi [mitochondria] + propanoyl-CoA [mitochondria]. (No15), no gene assigned.
- 4.62963e-05 prot_Q4L235 [peroxisome] + pmet_HMR_6472 [mitochondria] → 7-carboxy-gamma-chromanol [mitochondria] + AMP [mitochondria] + H2O2 [mitochondria] + NADH [mitochondria] + PPi [mitochondria] + propanoyl-CoA [mitochondria]. (No16), no gene assigned.
- 12.5957 prot_Q15067 [peroxisome] + pmet_HMR_6472 [mitochondria] → 7-carboxy-gamma-chromanol [mitochondria] + AMP [mitochondria] + H2O2 [mitochondria] + NADH [mitochondria] + PPi [mitochondria] + propanoyl-CoA [mitochondria]. (No17), no gene assigned.
- 4.62963e-05 prot_Q96CM8 [peroxisome] + pmet_HMR_6472 [mitochondria] → 7-carboxy-gamma-chromanol [mitochondria] + AMP [mitochondria] + H2O2 [mitochondria] + NADH [mitochondria] + PPi [mitochondria] + propanoyl-CoA [mitochondria]. (No18), no gene assigned.
- 4.62963e-05 prot_Q6P1M0 [peroxisome] + pmet_HMR_6472 [mitochondria] → 7-carboxy-gamma-chromanol [mitochondria] + AMP [mitochondria] + H2O2 [mitochondria] + NADH [mitochondria] + PPi [mitochondria] + propanoyl-CoA [mitochondria]. (No19), no gene assigned.
- 1.87688e-05 prot_P42765 [peroxisome] + pmet_HMR_6472 [mitochondria] → 7-carboxy-gamma-chromanol [mitochondria] + AMP [mitochondria] + H2O2 [mitochondria] + NADH [mitochondria] + PPi [mitochondria] + propanoyl-CoA [mitochondria]. (No20), no gene assigned.
- 4.62963e-05 prot_Q4G176 [peroxisome] + pmet_HMR_6472 [mitochondria] → 7-carboxy-gamma-chromanol [mitochondria] + AMP [mitochondria] + H2O2 [mitochondria] + NADH [mitochondria] + PPi [mitochondria] + propanoyl-CoA [mitochondria]. (No21), no gene assigned.
- 1.41004e-05 prot_Q8N9L9 [peroxisome] + pmet_HMR_6472 [mitochondria] → 7-carboxy-gamma-chromanol [mitochondria] + AMP [mitochondria] + H2O2 [mitochondria] + NADH [mitochondria] + PPi [mitochondria] + propanoyl-CoA [mitochondria]. (No22), no gene assigned.
- 1.41004e-05 prot_Q86TX2 [peroxisome] + pmet_HMR_6472 [mitochondria] → 7-carboxy-gamma-chromanol [mitochondria] + AMP [mitochondria] + H2O2 [mitochondria] + NADH [mitochondria] + PPi [mitochondria] + propanoyl-CoA [mitochondria]. (No23), no gene assigned.
- 4.56121e-06 prot_Q9UHK6 [peroxisome] + pmet_HMR_6472 [mitochondria] → 7-carboxy-gamma-chromanol [mitochondria] + AMP [mitochondria] + H2O2 [mitochondria] + NADH [mitochondria] + PPi [mitochondria] + propanoyl-CoA [mitochondria]. (No24), no gene assigned.
- 1.87688e-05 prot_P09110 [peroxisome] + pmet_HMR_6473 [mitochondria] → 5-carboxy-gamma-chromanol [mitochondria] + acetyl-CoA [mitochondria] + AMP [mitochondria] + H2O2 [mitochondria] + NADH [mitochondria] + PPi [mitochondria]. (No1), no gene assigned.
- 1.34745e-05 prot_Q99714 [peroxisome] + pmet_HMR_6473 [mitochondria] → 5-carboxy-gamma-chromanol [mitochondria] + acetyl-CoA [mitochondria] + AMP [mitochondria] + H2O2 [mitochondria] + NADH [mitochondria] + PPi [mitochondria]. (No2), no gene assigned.
- 6.62933e-06 prot_P40939 [peroxisome] + pmet_HMR_6473 [mitochondria] → 5-carboxy-gamma-chromanol [mitochondria] + acetyl-CoA [mitochondria] + AMP [mitochondria] + H2O2 [mitochondria] + NADH [mitochondria] + PPi [mitochondria]. (No3), no gene assigned.
- 12.5957 prot_O15254 [peroxisome] + pmet_HMR_6473 [mitochondria] → 5-carboxy-gamma-chromanol [mitochondria] + acetyl-CoA [mitochondria] + AMP [mitochondria] + H2O2 [mitochondria] + NADH [mitochondria] + PPi [mitochondria]. (No4), no gene assigned.
- 1.41004e-05 prot_O00154 [peroxisome] + pmet_HMR_6473 [mitochondria] → 5-carboxy-gamma-chromanol [mitochondria] + acetyl-CoA [mitochondria] + AMP [mitochondria] + H2O2 [mitochondria] + NADH [mitochondria] + PPi [mitochondria]. (No5), no gene assigned.
- 0.01258 prot_O14734 [peroxisome] + pmet_HMR_6473 [mitochondria] → 5-carboxy-gamma-chromanol [mitochondria] + acetyl-CoA [mitochondria] + AMP [mitochondria] + H2O2 [mitochondria] + NADH [mitochondria] + PPi [mitochondria]. (No6), no gene assigned.
- 1.41004e-05 prot_P49753 [peroxisome] + pmet_HMR_6473 [mitochondria] → 5-carboxy-gamma-chromanol [mitochondria] + acetyl-CoA [mitochondria] + AMP [mitochondria] + H2O2 [mitochondria] + NADH [mitochondria] + PPi [mitochondria]. (No7), no gene assigned.
- 4.90167e-08 prot_P30084 [peroxisome] + pmet_HMR_6473 [mitochondria] → 5-carboxy-gamma-chromanol [mitochondria] + acetyl-CoA [mitochondria] + AMP [mitochondria] + H2O2 [mitochondria] + NADH [mitochondria] + PPi [mitochondria]. (No8), no gene assigned.
- 4.62963e-05 prot_Q6PCB7 [peroxisome] + pmet_HMR_6473 [mitochondria] → 5-carboxy-gamma-chromanol [mitochondria] + acetyl-CoA [mitochondria] + AMP [mitochondria] + H2O2 [mitochondria] + NADH [mitochondria] + PPi [mitochondria]. (No9), no gene assigned.
- 1.41723e-06 prot_P51659 [peroxisome] + pmet_HMR_6473 [mitochondria] → 5-carboxy-gamma-chromanol [mitochondria] + acetyl-CoA [mitochondria] + AMP [mitochondria] + H2O2 [mitochondria] + NADH [mitochondria] + PPi [mitochondria]. (No10), no gene assigned.
- 1.41004e-05 prot_Q14032 [peroxisome] + pmet_HMR_6473 [mitochondria] → 5-carboxy-gamma-chromanol [mitochondria] + acetyl-CoA [mitochondria] + AMP [mitochondria] + H2O2 [mitochondria] + NADH [mitochondria] + PPi [mitochondria]. (No11), no gene assigned.
- 1.87688e-05 prot_P55084 [peroxisome] + pmet_HMR_6473 [mitochondria] → 5-carboxy-gamma-chromanol [mitochondria] + acetyl-CoA [mitochondria] + AMP [mitochondria] + H2O2 [mitochondria] + NADH [mitochondria] + PPi [mitochondria]. (No12), no gene assigned.
- 1.52877e-07 prot_Q16836 [peroxisome] + pmet_HMR_6473 [mitochondria] → 5-carboxy-gamma-chromanol [mitochondria] + acetyl-CoA [mitochondria] + AMP [mitochondria] + H2O2 [mitochondria] + NADH [mitochondria] + PPi [mitochondria]. (No13), no gene assigned.
- 4.59137e-06 prot_O14975 [peroxisome] + pmet_HMR_6473 [mitochondria] → 5-carboxy-gamma-chromanol [mitochondria] + acetyl-CoA [mitochondria] + AMP [mitochondria] + H2O2 [mitochondria] + NADH [mitochondria] + PPi [mitochondria]. (No14), no gene assigned.
- 4.62963e-05 prot_Q5K4L6 [peroxisome] + pmet_HMR_6473 [mitochondria] → 5-carboxy-gamma-chromanol [mitochondria] + acetyl-CoA [mitochondria] + AMP [mitochondria] + H2O2 [mitochondria] + NADH [mitochondria] + PPi [mitochondria]. (No15), no gene assigned.
- 4.62963e-05 prot_Q4L235 [peroxisome] + pmet_HMR_6473 [mitochondria] → 5-carboxy-gamma-chromanol [mitochondria] + acetyl-CoA [mitochondria] + AMP [mitochondria] + H2O2 [mitochondria] + NADH [mitochondria] + PPi [mitochondria]. (No16), no gene assigned.
- 12.5957 prot_Q15067 [peroxisome] + pmet_HMR_6473 [mitochondria] → 5-carboxy-gamma-chromanol [mitochondria] + acetyl-CoA [mitochondria] + AMP [mitochondria] + H2O2 [mitochondria] + NADH [mitochondria] + PPi [mitochondria]. (No17), no gene assigned.
- 4.62963e-05 prot_Q96CM8 [peroxisome] + pmet_HMR_6473 [mitochondria] → 5-carboxy-gamma-chromanol [mitochondria] + acetyl-CoA [mitochondria] + AMP [mitochondria] + H2O2 [mitochondria] + NADH [mitochondria] + PPi [mitochondria]. (No18), no gene assigned.
- 4.62963e-05 prot_Q6P1M0 [peroxisome] + pmet_HMR_6473 [mitochondria] → 5-carboxy-gamma-chromanol [mitochondria] + acetyl-CoA [mitochondria] + AMP [mitochondria] + H2O2 [mitochondria] + NADH [mitochondria] + PPi [mitochondria]. (No19), no gene assigned.
- 1.87688e-05 prot_P42765 [peroxisome] + pmet_HMR_6473 [mitochondria] → 5-carboxy-gamma-chromanol [mitochondria] + acetyl-CoA [mitochondria] + AMP [mitochondria] + H2O2 [mitochondria] + NADH [mitochondria] + PPi [mitochondria]. (No20), no gene assigned.
- 4.62963e-05 prot_Q4G176 [peroxisome] + pmet_HMR_6473 [mitochondria] → 5-carboxy-gamma-chromanol [mitochondria] + acetyl-CoA [mitochondria] + AMP [mitochondria] + H2O2 [mitochondria] + NADH [mitochondria] + PPi [mitochondria]. (No21), no gene assigned.
- 1.41004e-05 prot_Q8N9L9 [peroxisome] + pmet_HMR_6473 [mitochondria] → 5-carboxy-gamma-chromanol [mitochondria] + acetyl-CoA [mitochondria] + AMP [mitochondria] + H2O2 [mitochondria] + NADH [mitochondria] + PPi [mitochondria]. (No22), no gene assigned.
- 1.41004e-05 prot_Q86TX2 [peroxisome] + pmet_HMR_6473 [mitochondria] → 5-carboxy-gamma-chromanol [mitochondria] + acetyl-CoA [mitochondria] + AMP [mitochondria] + H2O2 [mitochondria] + NADH [mitochondria] + PPi [mitochondria]. (No23), no gene assigned.
- 4.56121e-06 prot_Q9UHK6 [peroxisome] + pmet_HMR_6473 [mitochondria] → 5-carboxy-gamma-chromanol [mitochondria] + acetyl-CoA [mitochondria] + AMP [mitochondria] + H2O2 [mitochondria] + NADH [mitochondria] + PPi [mitochondria]. (No24), no gene assigned.
- 2.89352e-06 prot_Q9HBI6 [peroxisome] + pmet_HMR_6476 [cytosol] → 13-hydroxy-alpha-tocopherol [cytosol] + H2O [cytosol] + NADP+ [cytosol]. (No1), no gene assigned.
- 6.94444e-05 prot_Q6NT55 [peroxisome] + pmet_HMR_6476 [cytosol] → 13-hydroxy-alpha-tocopherol [cytosol] + H2O [cytosol] + NADP+ [cytosol]. (No2), no gene assigned.
- 6.71772e-06 prot_P78329 [peroxisome] + pmet_HMR_6476 [cytosol] → 13-hydroxy-alpha-tocopherol [cytosol] + H2O [cytosol] + NADP+ [cytosol]. (No3), no gene assigned.
- 6.94444e-05 prot_P98187 [peroxisome] + pmet_HMR_6476 [cytosol] → 13-hydroxy-alpha-tocopherol [cytosol] + H2O [cytosol] + NADP+ [cytosol]. (No4), no gene assigned.
- 6.71772e-06 prot_Q08477 [peroxisome] + pmet_HMR_6476 [cytosol] → 13-hydroxy-alpha-tocopherol [cytosol] + H2O [cytosol] + NADP+ [cytosol]. (No5), no gene assigned.
- 2.89352e-06 prot_Q9HBI6 [peroxisome] + pmet_HMR_6477 [endoplasmic reticulum] → 13-hydroxy-alpha-tocopherol [endoplasmic reticulum] + H2O [endoplasmic reticulum] + NADP+ [endoplasmic reticulum]. (No1), no gene assigned.
- 6.94444e-05 prot_Q6NT55 [peroxisome] + pmet_HMR_6477 [endoplasmic reticulum] → 13-hydroxy-alpha-tocopherol [endoplasmic reticulum] + H2O [endoplasmic reticulum] + NADP+ [endoplasmic reticulum]. (No2), no gene assigned.
- 6.71772e-06 prot_P78329 [peroxisome] + pmet_HMR_6477 [endoplasmic reticulum] → 13-hydroxy-alpha-tocopherol [endoplasmic reticulum] + H2O [endoplasmic reticulum] + NADP+ [endoplasmic reticulum]. (No3), no gene assigned.
- 6.94444e-05 prot_P98187 [peroxisome] + pmet_HMR_6477 [endoplasmic reticulum] → 13-hydroxy-alpha-tocopherol [endoplasmic reticulum] + H2O [endoplasmic reticulum] + NADP+ [endoplasmic reticulum]. (No4), no gene assigned.
- 6.71772e-06 prot_Q08477 [peroxisome] + pmet_HMR_6477 [endoplasmic reticulum] → 13-hydroxy-alpha-tocopherol [endoplasmic reticulum] + H2O [endoplasmic reticulum] + NADP+ [endoplasmic reticulum]. (No5), no gene assigned.
- 2.89352e-06 prot_Q9HBI6 [peroxisome] + pmet_HMR_6478 [cytosol] → 13-carboxy-alpha-tocopherol [cytosol] + H+ [cytosol] + H2O [cytosol] + NADP+ [cytosol]. (No1), no gene assigned.
- 6.94444e-05 prot_Q6NT55 [peroxisome] + pmet_HMR_6478 [cytosol] → 13-carboxy-alpha-tocopherol [cytosol] + H+ [cytosol] + H2O [cytosol] + NADP+ [cytosol]. (No2), no gene assigned.
- 6.71772e-06 prot_P78329 [peroxisome] + pmet_HMR_6478 [cytosol] → 13-carboxy-alpha-tocopherol [cytosol] + H+ [cytosol] + H2O [cytosol] + NADP+ [cytosol]. (No3), no gene assigned.
- 6.94444e-05 prot_P98187 [peroxisome] + pmet_HMR_6478 [cytosol] → 13-carboxy-alpha-tocopherol [cytosol] + H+ [cytosol] + H2O [cytosol] + NADP+ [cytosol]. (No4), no gene assigned.
- 6.71772e-06 prot_Q08477 [peroxisome] + pmet_HMR_6478 [cytosol] → 13-carboxy-alpha-tocopherol [cytosol] + H+ [cytosol] + H2O [cytosol] + NADP+ [cytosol]. (No5), no gene assigned.
- 2.89352e-06 prot_Q9HBI6 [peroxisome] + pmet_HMR_6479 [endoplasmic reticulum] → 13-carboxy-alpha-tocopherol [endoplasmic reticulum] + H+ [endoplasmic reticulum] + H2O [endoplasmic reticulum] + NADP+ [endoplasmic reticulum]. (No1), no gene assigned.
- 6.94444e-05 prot_Q6NT55 [peroxisome] + pmet_HMR_6479 [endoplasmic reticulum] → 13-carboxy-alpha-tocopherol [endoplasmic reticulum] + H+ [endoplasmic reticulum] + H2O [endoplasmic reticulum] + NADP+ [endoplasmic reticulum]. (No2), no gene assigned.
- 6.71772e-06 prot_P78329 [peroxisome] + pmet_HMR_6479 [endoplasmic reticulum] → 13-carboxy-alpha-tocopherol [endoplasmic reticulum] + H+ [endoplasmic reticulum] + H2O [endoplasmic reticulum] + NADP+ [endoplasmic reticulum]. (No3), no gene assigned.
- 6.94444e-05 prot_P98187 [peroxisome] + pmet_HMR_6479 [endoplasmic reticulum] → 13-carboxy-alpha-tocopherol [endoplasmic reticulum] + H+ [endoplasmic reticulum] + H2O [endoplasmic reticulum] + NADP+ [endoplasmic reticulum]. (No4), no gene assigned.
- 6.71772e-06 prot_Q08477 [peroxisome] + pmet_HMR_6479 [endoplasmic reticulum] → 13-carboxy-alpha-tocopherol [endoplasmic reticulum] + H+ [endoplasmic reticulum] + H2O [endoplasmic reticulum] + NADP+ [endoplasmic reticulum]. (No5), no gene assigned.
- 1.87688e-05 prot_P09110 [peroxisome] + pmet_HMR_6484 [mitochondria] → 9-carboxy-alpha-chromanol [mitochondria] + acetyl-CoA [mitochondria] + AMP [mitochondria] + H2O2 [mitochondria] + NADH [mitochondria] + PPi [mitochondria]. (No1), no gene assigned.
- 1.34745e-05 prot_Q99714 [peroxisome] + pmet_HMR_6484 [mitochondria] → 9-carboxy-alpha-chromanol [mitochondria] + acetyl-CoA [mitochondria] + AMP [mitochondria] + H2O2 [mitochondria] + NADH [mitochondria] + PPi [mitochondria]. (No2), no gene assigned.
- 6.62933e-06 prot_P40939 [peroxisome] + pmet_HMR_6484 [mitochondria] → 9-carboxy-alpha-chromanol [mitochondria] + acetyl-CoA [mitochondria] + AMP [mitochondria] + H2O2 [mitochondria] + NADH [mitochondria] + PPi [mitochondria]. (No3), no gene assigned.
- 12.5957 prot_O15254 [peroxisome] + pmet_HMR_6484 [mitochondria] → 9-carboxy-alpha-chromanol [mitochondria] + acetyl-CoA [mitochondria] + AMP [mitochondria] + H2O2 [mitochondria] + NADH [mitochondria] + PPi [mitochondria]. (No4), no gene assigned.
- 1.41004e-05 prot_O00154 [peroxisome] + pmet_HMR_6484 [mitochondria] → 9-carboxy-alpha-chromanol [mitochondria] + acetyl-CoA [mitochondria] + AMP [mitochondria] + H2O2 [mitochondria] + NADH [mitochondria] + PPi [mitochondria]. (No5), no gene assigned.
- 0.01258 prot_O14734 [peroxisome] + pmet_HMR_6484 [mitochondria] → 9-carboxy-alpha-chromanol [mitochondria] + acetyl-CoA [mitochondria] + AMP [mitochondria] + H2O2 [mitochondria] + NADH [mitochondria] + PPi [mitochondria]. (No6), no gene assigned.
- 1.41004e-05 prot_P49753 [peroxisome] + pmet_HMR_6484 [mitochondria] → 9-carboxy-alpha-chromanol [mitochondria] + acetyl-CoA [mitochondria] + AMP [mitochondria] + H2O2 [mitochondria] + NADH [mitochondria] + PPi [mitochondria]. (No7), no gene assigned.
- 4.90167e-08 prot_P30084 [peroxisome] + pmet_HMR_6484 [mitochondria] → 9-carboxy-alpha-chromanol [mitochondria] + acetyl-CoA [mitochondria] + AMP [mitochondria] + H2O2 [mitochondria] + NADH [mitochondria] + PPi [mitochondria]. (No8), no gene assigned.